Phenylalanine metabolism in Gardnerella vaginalis
Subsystem of 2702.329 (emmamglass/bacterialvaginosis_interactions), a genome-scale metabolic model of Gardnerella vaginalis. It holds 6 reactions and 10 genes.
The model file names no subsystems; reactions are grouped by the subsystem or pathway that their identifiers have in BiGG, VMH, KEGG or MetaCyc, so a group may be only a fragment of its pathway.
Gene identifiers with a prefix, such as spe:Spro_3206, appear to be sequence matches in KEGG and can belong to other species.

1. N-Benzoylglycine amidohydrolase (rxn01037_c), EC 3.5.1.32
   Hippurate + H2O ⇌ Glycine + Benzoate  (cytosol)
   Genes: spe:Spro_3206

2. Phenylalanine Transaminase (rxn38254_c), EC 2.6.1.1, 2.6.1.5, 2.6.1.57
   L-Glutamate + Phenylpyruvate ⇌ 2-Oxoglutarate + L-Phenylalanine  (cytosol)
   Genes: gvg:HMPREF0421_21299 or gvh:HMPREF9231_1230

3. 2-phenylacetamide amidohydrolase (rxn32389_c), EC 3.5.1.4
   2-Phenylacetamide + H2O + H+ ⇌ NH3 + PACT  (cytosol)
   Genes: vei:Veis_0353 or lagg:B0E33_10030

4. Phenylacetate-Coa Ligase (rxn30045_c), EC 6.2.1.30
   CoA + PACT + ATP → Phenylacetyl-CoA + PPi + AMP + 2 H+  (cytosol)
   Genes: dov:DSCO28_35770 or dwd:DSCW_47150 or dalk:DSCA_28400

5. Phenylpyruvate keto-enol-isomerase (rxn01004_c), EC 5.3.2.1
   Phenylpyruvate ⇌ enol-Phenylpyruvate  (cytosol)
   Genes: tee:Tel_09965

6. Acetaldehyde Dehydrogenase (Acetylating) (rxn32711_c), EC 1.2.1.10
   NAD + CoA + Acetaldehyde ⇌ NADH + Acetyl-CoA + H+  (cytosol)
   Genes: gvg:HMPREF0421_21285